One subsystem of Path2Models BMID000000141802, a genome-scale metabolic model of Yersinia pestis KIM10+: 26 reactions and 50 genes.
The model assigns no subsystems; reactions are grouped by the KEGG pathway of their KEGG reaction, so a group may be only a fragment of its pathway. Arrows are two-way because the pipeline did not curate directions.

1. Succinate:CoA ligase (ADP-forming), EC 6.2.1.4, 6.2.1.5
   ADP + phosphate + succinyl-CoA(5-) <-> CoA + succinate(2-) + ATP  (intracellular)
   Genes: y3064 or y3065

2. Succinate:(acceptor) oxidoreductase, EC 1.3.5.1, 1.3.99.1
   H(+) + succinate(2-) + FAD <-> H(+) + FADH2 + fumarate(2-)  (intracellular)
   Genes: y0614 or y0615 or y0616 or y0617 or y3068 or y3069 or y3070 or y3071

3. (S)-malate hydro-lyase (fumarate-forming), EC 4.2.1.2
   H2O + fumarate(2-) <-> (S)-malate  (intracellular)
   Genes: y0854 or y2106

4. (S)-malate:NAD+ oxidoreductase, EC 1.1.1.299, 1.1.1.37, 1.1.1.38
   H(+) + NADH(2-) + oxaloacetate <-> NAD(+) + (S)-malate  (intracellular)
   Genes: y0668

5. succinyl-CoA:malate CoA-transferase, EC 2.8.3.-
   succinyl-CoA(5-) + (S)-malate <-> (S)-malyl-CoA + succinate(2-)  (intracellular)
   Genes: y3064 or y3065

6. (S)-3-Hydroxybutanoyl-CoA:NAD+ oxidoreductase, EC 1.1.1.157, 1.1.1.211, 1.1.1.35
   H(+) + NADH(2-) + acetoacetyl-CoA(4-) <-> (S)-3-hydroxybutanoyl-CoA(4-) + NAD(+)  (intracellular)
   Genes: y0464 or y1580

7. (S)-3-Hydroxybutanoyl-CoA hydro-lyase, EC 4.2.1.-, 4.2.1.116, 4.2.1.17, 4.2.1.55
   H2O + crotonoyl-CoA(4-) <-> (S)-3-hydroxybutanoyl-CoA(4-)  (intracellular)
   Genes: y0464 or y1580

8. 5-methyltetrahydrofolate:NAD+ oxidoreductase, EC 1.5.1.20
   H(+) + NADH(2-) + (6R)-5,10-methylenetetrahydrofolate <-> 5-methyltetrahydrofolate(2-) + NAD(+)  (intracellular)
   Genes: y0304 or y0548

9. isocitrate hydro-lyase (cis-aconitate-forming), EC 4.2.1.3
   H2O + cis-aconitate(3-) <-> isocitrate(3-)  (intracellular)
   Genes: y0771 or y2063

10. Isocitrate:NADP+ oxidoreductase (decarboxylating), EC 1.1.1.42
   CO(2) + 2-oxoglutarate + NADPH <-> NADP(+) + isocitrate(3-)  (intracellular)
   Genes: y1802

11. 3-oxopropanoate:NADP+ oxidoreductase (CoA-malonylating), EC 1.2.1.-, 1.2.1.18, 1.2.1.75
   H(+) + malonyl-CoA(5-) + NADPH <-> CoA + 3-oxopropanoate + NADP(+)  (intracellular)
   Genes: y1146

12. 5,10-methylenetetrahydrofolate:NADP+ oxidoreductase, EC 1.5.1.5
   (6R)-5,10-methylenetetrahydrofolate + NADP(+) <-> (6R)-5,10-methenyltetrahydrofolate + NADPH  (intracellular)
   Genes: y1110

13. 5,10-Methenyltetrahydrofolate 5-hydrolase (decyclizing), EC 3.5.4.9, 6.3.4.3
   H2O + (6R)-5,10-methenyltetrahydrofolate <-> H(+) + 10-formyltetrahydrofolate(2-)  (intracellular)
   Genes: y1110

14. Formate:tetrahydrofolate ligase (ADP-forming), EC 3.5.4.9, 6.3.4.3
   ATP + formate + (6S)-5,6,7,8-tetrahydrofolate <-> 10-formyltetrahydrofolate(2-) + ADP + phosphate  (intracellular)
   Genes: y0502 or y1406 or y2533

15. formate:NADP+ oxidoreductase, EC 1.2.1.2, 1.2.1.43
   formate + NADP(+) <-> CO(2) + NADPH  (intracellular)
   Genes: y0601 or y4076 or y4077

16. phosphate:oxaloacetate carboxy-lyase (adding phosphate;phosphoenolpyruvate-forming), EC 4.1.1.31
   H(+) + oxaloacetate + phosphate <-> CO(2) + H2O + phosphoenolpyruvate  (intracellular)
   Genes: y0308 or y3918

17. pyruvate:ferredoxin 2-oxidoreductase (CoA-acetylating), EC 1.2.7.-, 1.2.7.1
   H(+) + CO(2) + reduced ferredoxin + acetyl-CoA(4-) <-> CoA + oxidized ferredoxin + pyruvate  (intracellular)
   Genes: y0318 or y0767 or y0768 or y0769 or y2790 or y1999

18. 2-oxoglutarate:ferredoxin oxidoreductase (decarboxylating), EC 1.2.7.3
   2 H(+) + CO(2) + 2 reduced ferredoxin + succinyl-CoA(5-) <-> CoA + 2 oxidized ferredoxin + 2-oxoglutarate  (intracellular)
   Genes: y0318 or y0769 or y3066 or y3067

19. ATP:pyruvate,water phosphotransferase, EC 2.7.9.2
   H2O + pyruvate + ATP <-> 2 H(+) + AMP + phosphoenolpyruvate + phosphate  (intracellular)
   Genes: y1930 or y1944 or y2246

20. citrate hydro-lyase (cis-aconitate-forming), EC 4.2.1.3, 4.2.1.4
   H2O + cis-aconitate(3-) <-> citrate  (intracellular)
   Genes: y0771 or y2063

21. acetyl-CoA:oxaloacetate C-acetyltransferase [(pro-S)-carboxymethyl-forming, ADP-phosphorylating], EC 2.3.3.8, 4.1.3.6
   CoA + citrate + ATP <-> acetyl-CoA(4-) + oxaloacetate + ADP + phosphate  (intracellular)
   Genes: y3072 or y2383

22. Acetate:CoA ligase (AMP-forming), EC 6.2.1.1
   diphosphate(3-) + AMP + acetyl-CoA(4-) <-> CoA + acetate + ATP  (intracellular)
   Genes: y0510

23. ATP:acetate phosphotransferase, EC 2.7.2.1, 2.7.2.15
   acetyl phosphate(2-) + ADP <-> acetate + ATP  (intracellular)
   Genes: y1622

24. acetyl-CoA:phosphate acetyltransferase, EC 2.3.1.8
   CoA + acetyl phosphate(2-) <-> acetyl-CoA(4-) + phosphate  (intracellular)
   Genes: y1620

25. Acetyl-CoA:carbon-dioxide ligase (ADP-forming), EC 6.4.1.2
   H(+) + malonyl-CoA(5-) + ADP + phosphate <-> acetyl-CoA(4-) + ATP + bicarbonate  (intracellular)
   Genes: y0208 or y0209 or y1601 or y3119

26. 3-Hydroxypropionyl-CoA hydro-lyase, EC 4.2.1.116, 4.2.1.17
   H2O + acryloyl-CoA(4-) <-> 3-hydroxypropanoyl-CoA(4-)  (intracellular)
   Genes: y0464 or y1580

Subsystem: Carbon fixation pathways in prokaryotes